Phospholipid Biosynthesis CL(19:0cycw7/19:0cycw7/17:0cycw7/17:0cycw7) (SMP0121772, PW123080)

Organism: Pseudomonas aeruginosa
Category: Metabolic
Propagated by homology from PW001447

Summary
Phospholipids are membrane components in P. aeruginosa. All phospholipids contain sn-glycerol-3-phosphate esterified with fatty acids at the sn-1 and sn-2 positions. The reaction starts from a glycerone phosphate (dihydroxyacetone phosphate) produced in glycolysis. The glycerone phosphate is transformed into an sn-glycerol 3-phosphate (glycerol 3 phosphate) by NADPH-driven glycerol-3-phosphate dehydrogenase. sn-Glycerol 3-phosphate is transformed to a 1-acyl-sn-glycerol 3-phosphate (lysophosphatidic acid). This can be achieved by an sn-glycerol-3-phosphate acyltransferase that interacts either with a long-chain acyl-CoA or with an acyl-[acp]. The 1-acyl-sn-glycerol 3-phosphate is transformed into a 1,2-diacyl-sn-glycerol 3-phosphate (phosphatidic acid) through a 1-acylglycerol-3-phosphate O-acyltransferase. This compound is then converted into a CPD-diacylglycerol through a CTP phosphatidate cytididyltransferase. CPD-diacylglycerol can be transformed either into an L-1-phosphatidylserine or an L-1-phosphatidylglycerol-phosphate through a phosphatidylserine synthase or a phosphatidylglycerophosphate synthase, respectively. The L-1-phosphatidylserine transforms into L-1-phosphatidylethanolamine through a phosphatidylserine decarboxylase. On the other hand, L-1-phosphatidylglycerol-phosphate gets transformed into an L-1-phosphatidyl-glycerol through a phosphatidylglycerophosphatase. These 2 products combine to produce a cardiolipin and an ethanolamine. The L-1 phosphatidyl-glycerol can also interact with cardiolipin synthase resulting in a glycerol and a cardiolipin.

Reactions and transport
1. Dihydroxyacetone phosphate + Hydrogen Ion + NADPH => NADP + Glycerol 3-phosphate; catalyst: glycerol-3-phosphate dehydrogenase (aerobic); EC 1.1.1.94
2. CDP-DG(17:0cycw7/17:0cycw7) + Glycerol 3-phosphate => Cytidine monophosphate + Hydrogen Ion + PGP(17:0cycw7/17:0cycw7); EC 2.7.8.5
3. Water + PGP(17:0cycw7/17:0cycw7) => PG(17:0cycw7/17:0cycw7) + Phosphate; catalyst: phosphatidylglycerophosphatase
4. PG(19:0cycw7/19:0cycw7) + PG(17:0cycw7/17:0cycw7) => Glycerol + CL(19:0cycw7/19:0cycw7/17:0cycw7/17:0cycw7); catalyst: cardiolipin synthase (clsA); EC 2.7.8.-
5. acyl-[acp] + Glycerol 3-phosphate => a holo-[acyl-carrier protein] + LPA(19:0cycw7/0:0); catalyst: Glycerol-3-phosphate acyltransferase (plsB); EC 2.3.1.15
6. LPA(19:0cycw7/0:0) + acyl-[acp] => a holo-[acyl-carrier protein] + PA(19:0cycw7/19:0cycw7); EC 2.3.1.51
7. Cytidine triphosphate + Hydrogen Ion + PA(19:0cycw7/19:0cycw7) => CDP-DG(19:0cycw7/19:0cycw7) + Pyrophosphate
8. CDP-DG(19:0cycw7/19:0cycw7) + L-Serine => Cytidine monophosphate + PS(19:0cycw7/19:0cycw7) + Hydrogen Ion
9. PS(19:0cycw7/19:0cycw7) + Hydrogen Ion => PE(19:0cycw7/19:0cycw7) + Carbon dioxide; catalyst: Phosphatidylserine decarboxylase proenzyme (psd)
10. PE(19:0cycw7/19:0cycw7) + PG(17:0cycw7/17:0cycw7) => Ethanolamine + CL(19:0cycw7/19:0cycw7/17:0cycw7/17:0cycw7)
11. LPA(19:0cycw7/0:0) + 11,12-Methyleneoctadecanoyl-CoA => Coenzyme A + PA(19:0cycw7/19:0cycw7)
12. 11,12-Methyleneoctadecanoyl-CoA + Glycerol 3-phosphate => Coenzyme A + LPA(19:0cycw7/0:0); catalyst: Glycerol-3-phosphate acyltransferase (plsB)

Linked pathways
Glycolysis and Pyruvate Dehydrogenase (SMP0000807) via Dihydroxyacetone phosphate

Proteins
Cardiolipin synthase A (clsA, B7V5T6); acyl-[acp]; Phosphatidylserine decarboxylase proenzyme (psd, A6VD70); Glycerol-3-phosphate acyltransferase (plsB, B7V2U0)

Metabolites
11,12-Methyleneoctadecanoyl-CoA; CDP-DG(17:0cycw7/17:0cycw7); CDP-DG(19:0cycw7/19:0cycw7); CL(19:0cycw7/19:0cycw7/17:0cycw7/17:0cycw7); Carbon dioxide; Coenzyme A; Cytidine monophosphate; Cytidine triphosphate; Dihydroxyacetone phosphate; Ethanolamine; Glycerol; Glycerol 3-phosphate; Hydrogen Ion; L-Serine; LPA(19:0cycw7/0:0); NADP; NADPH; PA(19:0cycw7/19:0cycw7); PE(19:0cycw7/19:0cycw7); PG(17:0cycw7/17:0cycw7); PG(19:0cycw7/19:0cycw7); PGP(17:0cycw7/17:0cycw7); PS(19:0cycw7/19:0cycw7); Phosphate; Pyrophosphate; Water; a holo-[acyl-carrier protein]